Pyruvate metabolism - Legionella pneumophila Lens (serogroup 1)
KEGG pathway lpf00620
Organism: Legionella pneumophila Lens (serogroup 1) (Prokaryotes > Bacteria > other Gammaproteobacteria > Legionella)
Derived from the reference map by orthology, which does not show that the pathway is active here.
Class: Metabolism > Carbohydrate metabolism

## Pyruvate oxidation, pyruvate => acetyl-CoA (module M00307, complete in this genome)
1. Pyruvate + Thiamin diphosphate => 2-(alpha-Hydroxyethyl)thiamine diphosphate. Pyruvate + Thiamin diphosphate <=> 2-(alpha-Hydroxyethyl)thiamine diphosphate + CO2 (R00014, EC 1.2.4.1). Catalysed by pyruvate dehydrogenase E1 component: aceE (lpl1522).
2. 2-(alpha-Hydroxyethyl)thiamine diphosphate + Enzyme N6-(lipoyl)lysine <=> [Dihydrolipoyllysine-residue acetyltransferase] S-acetyldihydrolipoyllysine + Thiamin diphosphate (R03270, EC 1.2.4.1). Catalysed by pyruvate dehydrogenase E1 component: aceE.
3. [Dihydrolipoyllysine-residue acetyltransferase] S-acetyldihydrolipoyllysine <=> Acetyl-CoA + Enzyme N6-(dihydrolipoyl)lysine. Acetyl-CoA + Enzyme N6-(dihydrolipoyl)lysine <=> CoA + [Dihydrolipoyllysine-residue acetyltransferase] S-acetyldihydrolipoyllysine (R02569, EC 2.3.1.12). Catalysed by pyruvate dehydrogenase E2 component (dihydrolipoyllysine-residue acetyltransferase): aceF (lpl1523).
  Alternative to steps 1-3: Pyruvate => Acetyl-CoA. Pyruvate + CoA + NAD+ <=> Acetyl-CoA + CO2 + NADH + H+ (R00209, EC 1.2.1.104). Catalysed by pyruvate dehydrogenase E1 component: aceE; dihydrolipoyl dehydrogenase: lpd (lpl1524); pyruvate dehydrogenase E2 component (dihydrolipoyllysine-residue acetyltransferase): aceF. Alternatively: 2 Reduced ferredoxin + Acetyl-CoA + CO2 + 2 H+ <=> 2 Oxidized ferredoxin + Pyruvate + CoA (R01196, EC 1.2.7.11). Catalysed by 2-oxoglutarate/2-oxoacid ferredoxin oxidoreductase subunit alpha: lpl0976; 2-oxoglutarate/2-oxoacid ferredoxin oxidoreductase subunit beta: lpl0977.
4. Enzyme N6-(dihydrolipoyl)lysine <=> Enzyme N6-(lipoyl)lysine. Enzyme N6-(dihydrolipoyl)lysine + NAD+ <=> Enzyme N6-(lipoyl)lysine + NADH + H+ (R07618, EC 1.8.1.4). Catalysed by dihydrolipoyl dehydrogenase: lpd.

## Phosphate acetyltransferase-acetate kinase pathway, acetyl-CoA => acetate (module M00579, complete in this genome)
1. Acetyl-CoA <=> Acetyl phosphate. Acetyl-CoA + Orthophosphate <=> CoA + Acetyl phosphate (R00230, EC 2.3.1.8). Catalysed by phosphate acetyltransferase: pta (lpl2187).
2. Acetyl phosphate <=> Acetate. ATP + Acetate <=> ADP + Acetyl phosphate (R00315, EC 2.7.2.1). Catalysed by acetate kinase: ack (lpl2188).

## CAM (Crassulacean acid metabolism), dark (module M00168, complete in this genome)
1. Phosphoenolpyruvate + CO2 => Oxaloacetate. Orthophosphate + Oxaloacetate <=> H2O + Phosphoenolpyruvate + CO2 (R00345, EC 4.1.1.31). Catalysed by phosphoenolpyruvate carboxylase: lpl1418.
2. Oxaloacetate <=> (S)-Malate. (S)-Malate + NAD+ <=> Oxaloacetate + NADH + H+ (R00342, EC 1.1.1.37). Catalysed by malate dehydrogenase: mdh (lpl2274).

## Further reactions
  (S)-Malate <=> Pyruvate + CO2. (S)-Malate + NADP+ <=> Pyruvate + CO2 + NADPH + H+ (R00216, EC 1.1.1.40). Catalysed by malate dehydrogenase (oxaloacetate-decarboxylating)(NADP+): lpl0687.
  Pyruvate <=> Phosphoenolpyruvate. ATP + Pyruvate + H2O <=> AMP + Phosphoenolpyruvate + Orthophosphate (R00199, EC 2.7.9.2). Catalysed by pyruvate, water dikinase: ppsA (lpl0838).
  Phosphoenolpyruvate => Pyruvate. ATP + Pyruvate <=> ADP + Phosphoenolpyruvate (R00200, EC 2.7.1.40). Catalysed by pyruvate kinase: lpl0136.
  Acetyl phosphate => Acetate. Acetyl phosphate + H2O <=> Acetate + Orthophosphate (R00317, EC 3.6.1.7). Catalysed by acylphosphatase: lpl1848.
  Acetate <=> Acetyl adenylate. ATP + Acetate <=> Diphosphate + Acetyl adenylate (R00316, EC 6.2.1.1). Catalysed by acetyl-CoA synthetase: acsB (lpl0126).
  Acetyl adenylate <=> Acetyl-CoA. Acetyl adenylate + CoA <=> AMP + Acetyl-CoA (R00236, EC 6.2.1.1). Catalysed by acetyl-CoA synthetase: acsB.
  Acetyl-CoA => Acetoacetyl-CoA. 2 Acetyl-CoA <=> CoA + Acetoacetyl-CoA (R00238, EC 2.3.1.9). Catalysed by acetyl-CoA C-acetyltransferase: lpl1789, lpl1428.
  (S)-Malate <=> Pyruvate. (S)-Malate + NAD+ <=> Pyruvate + CO2 + NADH + H+ (R00214, EC 1.1.1.38). Catalysed by malate dehydrogenase (oxaloacetate-decarboxylating): sfcA (lpl1243), lpl2901.
  Pyruvate => Oxaloacetate. ATP + Pyruvate + HCO3- <=> ADP + Orthophosphate + Oxaloacetate (R00344, EC 6.4.1.1). Catalysed by pyruvate carboxylase subunit A: lpl2591; pyruvate carboxylase subunit B: dcoA (lpl0507).
  Acetyl-CoA => Malonyl-CoA. ATP + Acetyl-CoA + HCO3- <=> ADP + Orthophosphate + Malonyl-CoA (R00742, EC 6.4.1.2). Catalysed by acetyl-CoA carboxylase, biotin carboxylase subunit: accC (lpl0504); acetyl-CoA carboxylase carboxyl transferase subunit alpha: accA (lpl0824); acetyl-CoA carboxylase carboxyl transferase subunit beta: accD (lpl1294); acetyl-CoA carboxylase biotin carboxyl carrier protein: accB (lpl0505).
  Phosphoenolpyruvate => Pyruvate. Nucleoside triphosphate + Pyruvate <=> NDP + Phosphoenolpyruvate (R02320, EC 2.7.1.40). Catalysed by pyruvate kinase: lpl0136.
  (S)-Malate <=> Fumarate. (S)-Malate <=> Fumarate + H2O (R01082, EC 4.2.1.2). Catalysed by fumarate hydratase, class II: fumC (lpl2866).
  Ethanol <=> Acetaldehyde. Ethanol + NADP+ <=> Acetaldehyde + NADPH + H+ (R00746, EC 1.1.1.2). Catalysed by alcohol dehydrogenase (NADP+): lpl0647.
  Ethanol <=> Acetaldehyde. Ethanol + NAD+ <=> Acetaldehyde + NADH + H+ (R00754, EC 1.1.1.1). Catalysed by alcohol dehydrogenase, propanol-preferring: lpl2413.
  (R)-S-Lactoylglutathione => (R)-Lactate. (R)-S-Lactoylglutathione + H2O <=> Glutathione + (R)-Lactate (R01736, EC 3.1.2.6). Catalysed by hydroxyacylglutathione hydrolase: gloB (lpl1257).
  (R)-S-Lactoylglutathione <=> Methylglyoxal. (R)-S-Lactoylglutathione <=> Glutathione + Methylglyoxal (R02530, EC 4.4.1.5). Catalysed by lactoylglutathione lyase: lpl1843.

## Compounds on the reference map, across all species
Pyruvate; Acetyl-CoA; Acetate; Oxaloacetate; Succinate; Formate; Thiamin diphosphate; Phosphoenolpyruvate; Malonyl-CoA; Acetaldehyde; Fumarate; (S)-Malate; (S)-Lactate; Acetyl phosphate; (R)-Lactate; Acetoacetyl-CoA; (S)-Lactaldehyde; Ethanol; Methylglyoxal; (R)-Lactaldehyde; (R)-2-Hydroxybutane-1,2,4-tricarboxylate; (R)-2-Ethylmalate; alpha-Isopropylmalate; Acetylenedicarboxylate; (R)-S-Lactoylglutathione; 2-Hydroxyethylenedicarboxylate; 2-(alpha-Hydroxyethyl)thiamine diphosphate; Acetyl adenylate; 2-Propylmalate; Enzyme N6-(lipoyl)lysine; Enzyme N6-(dihydrolipoyl)lysine; [Dihydrolipoyllysine-residue acetyltransferase] S-acetyldihydrolipoyllysine

## Modules complete in this genome
  Phosphate acetyltransferase-acetate kinase pathway, acetyl-CoA => acetate (M00579)
  CAM (Crassulacean acid metabolism), dark (M00168)
  Pyruvate oxidation, pyruvate => acetyl-CoA (M00307)

## Related pathways
  Glycolysis / Gluconeogenesis; Citrate cycle (TCA cycle); Fatty acid biosynthesis; Alanine, aspartate and glutamate metabolism; Glycine, serine and threonine metabolism; Valine, leucine and isoleucine biosynthesis; Lysine biosynthesis; Glyoxylate and dicarboxylate metabolism; Propanoate metabolism; Butanoate metabolism; Nicotinate and nicotinamide metabolism
